Chitin and N-acetylglucosamine utilization in Paraburkholderia xenovorans LB400
Subsystem of Burkholderia_xenovorans_LB400_SEED_model (yw595/SEED), a genome-scale metabolic model of Paraburkholderia xenovorans LB400. It holds 3 reactions and 3 genes.

reaction | equation | compartment | EC | gene rule | PMID
ATP:N-acetyl-D-glucosamine 6-phosphotransferase | ATP + N-Acetyl-D-glucosamine ⇌ ADP + N-Acetyl-D-glucosamine 6-phosphate | cytosol | 2.7.1.59 | peg.2005 | -
N-Acetyl-D-glucosamine-6-phosphate amidohydrolase | H2O + N-Acetyl-D-glucosamine 6-phosphate ⇌ Acetate + D-Glucosamine phosphate | cytosol | 3.5.1.25 | peg.7254 | -
D-Glucosamine-6-phosphate ketol-isomerase(deaminating) | H2O + D-Glucosamine phosphate → NH3 + D-fructose-6-phosphate | cytosol | 3.5.99.6 | peg.7255 | -

Genes: peg.7254, peg.2005, peg.7255